De Novo Triacylglycerol Biosynthesis TG(18:1(11Z)/20:0/20:4(5Z,8Z,11Z,14Z)) (SMP0021734, PW022609)

Organism: Homo sapiens
Category: Metabolic

Description:
A triglyceride (TG, triacylglycerol, TAG, or triacylglyceride) is an ester derived from glycerol and three fatty acids. Triglycerides are the main constituents of body fat in humans and other animals, as well as vegetable fat. They are also present in the blood to enable the bidirectional transference of adipose fat and blood glucose from the liver, and are a major component of human skin oils. (Wikipedia) De novo biosynthesis of triglycerides is also known as the phosphatidic acid pathway, and it is mainly associated with the liver and adipose tissue. All membrane-localized enzymes are coloured dark green in the image. First, dihydroxyacetone phosphate (or glycerone phosphate) from glycolysis is used by the cytosolic enzyme glycerol-3-phosphate dehydrogenase [NAD(+)] to synthesize sn-glycerol 3-phosphate. Second, the mitochondrial outer membrane enzyme glycerol-3-phosphate acyltransferase esterifies an acyl-group to the sn-1 position of sn-glycerol 3-phosphate to form 1-acyl-sn-glycerol 3-phosphate (lysophosphatidic acid or LPA). The next three steps are localized to the endoplasmic reticulum membrane. The enzyme 1-acyl-sn-glycerol-3-phosphate acyltransferase converts LPA into phosphatidic acid (1,2-diacyl-sn-glycerol 3-phosphate) by esterifying an acyl-group to the sn-2 position of the glycerol backbone. Next, magnesium-dependent phosphatidate phosphatase catalyzes the conversion of phosphatidic acid into diacylglycerol. Last, the enzyme diacylglycerol O-acyltransferase synthesizes triacylglycerol from diacylglycerol and a fatty acyl-CoA.

Reactions and transport:
1. NADH + Dihydroxyacetone phosphate + Hydrogen Ion => NAD + Glycerol 3-phosphate; catalysed by Glycerol-3-phosphate dehydrogenase [NAD(+)], cytoplasmic (GPD1)
2. Glycerol 3-phosphate + cis-Vaccenoyl-CoA => Coenzyme A + LPA(18:1(11Z)/0:0); catalysed by Glycerol-3-phosphate acyltransferase 1, mitochondrial (GPAM)
3. Eicosanoyl-CoA + LPA(18:1(11Z)/0:0) => Coenzyme A + PA(18:1(11Z)/20:0); catalysed by 1-acyl-sn-glycerol-3-phosphate acyltransferase alpha (AGPAT1)
4. Water + PA(18:1(11Z)/20:0) => DG(18:1(11Z)/20:0/0:0) + Phosphate; catalysed by Phosphatidate phosphatase LPIN1 (LPIN1)
5. DG(18:1(11Z)/20:0/0:0) + Arachidonyl-CoA => Coenzyme A + TG(18:1(11Z)/20:0/20:4(5Z,8Z,11Z,14Z)); catalysed by Diacylglycerol O-acyltransferase 1 (DGAT1)

Linked pathways:
Glycolysis via Dihydroxyacetone phosphate

Proteins:
Glycerol-3-phosphate acyltransferase 1, mitochondrial (GPAM, Q9HCL2); Glycerol-3-phosphate dehydrogenase [NAD(+)], cytoplasmic (GPD1, P21695); 1-acyl-sn-glycerol-3-phosphate acyltransferase alpha (AGPAT1, Q99943); Diacylglycerol O-acyltransferase 1 (DGAT1, O75907); Phosphatidate phosphatase LPIN1 (LPIN1, Q14693)

Metabolites:
Arachidonyl-CoA; Coenzyme A; DG(18:1(11Z)/20:0/0:0); Dihydroxyacetone phosphate; Eicosanoyl-CoA; Glycerol 3-phosphate; Hydrogen Ion; LPA(18:1(11Z)/0:0); NAD; NADH; PA(18:1(11Z)/20:0); Phosphate; TG(18:1(11Z)/20:0/20:4(5Z,8Z,11Z,14Z)); Water; cis-Vaccenoyl-CoA

References:
PMID 18238778, PMID 21873652, PMID 16214399, PMID 8944226, PMID 24549054, PMID 7772607, PMID 14702039, PMID 17974005